Methionine Metabolism in an organism or community that the file does not name
Subsystem of Automatically generated model for Zebrafish-Liver-dko - Zebrafish-Liver-dko (SimonLammmm/ad-pd-retinoid), a genome-scale metabolic model of an organism or community that the file does not name. It holds 4 reactions.
The model file names no subsystems; reactions are grouped by the subsystem or pathway that their identifiers have in BiGG, VMH, KEGG or MetaCyc, so a group may be only a fragment of its pathway.

1. 5-Methyltetrahydrofolate:L-homocysteine S-methyltransferase [cytosol] (METS), EC 2.1.1.13
   L-Homocysteine + 5-Methyltetrahydrofolate -> L-Methionine + 5,6,7,8-Tetrahydrofolate  (cytoplasm)

2. ATP:L-methionine S-adenosyltransferase [cytosol] (METAT), EC 2.5.1.6
   H2O + ATP + L-Methionine -> Phosphate + Diphosphate + S-Adenosyl-L-methionine  (cytoplasm)

3. L-serine hydro-lyase (adding homocysteine; L-cystathionine-forming) [cytosol] (CYSTS), EC 4.2.1.22
   L-Serine + L-Homocysteine -> H2O + L-Cystathionine  (cytoplasm)

4. L-cystathionine cysteine-lyase (deaminating; 2-oxobutanoate-forming) [cytosol] (CYSTGL), EC 4.4.1.1
   H2O + L-Cystathionine -> Ammonia + L-Cysteine + 2-Oxobutanoate  (cytoplasm)